ecKmarx (ecModels, model): Pyrimidine metabolism
Organism: an organism that the file does not name
141 reactions and 36 genes.

- 5,6-dihydrothymine + H2O → 3-ureidoisobutyrate in the cytoplasm. 5,6-Dihydrothymine amidohydrolase (EC 3.5.2.2), encoded by PYD2 [KLMA_60002].
- 5,6-dihydrouracil + H2O → 3-ureidopropionate in the cytoplasm. 5,6-Dihydrouracil amidohydrolase (EC 3.5.2.2), encoded by PYD2 [KLMA_60002].
- H2O + UDP → H+ + phosphate + UMP in the cytoplasm. UDP phosphohydrolase (EC 3.6.1.5, 3.6.1.6), encoded by GDA1 [KLMA_30281] or YND1 [KLMA_50381].
- diphosphate + UMP → PRPP + uracil in the cytoplasm. UMP:diphosphate phospho-alpha-D-ribosyltransferase (EC 2.4.2.9), encoded by FUR1 [KLMA_10735].
- orotate + PRPP → pmet_r_0555_REV in the cytoplasm. Orotidine-5'-phosphate:diphosphate phospho-alpha-D-ribosyl-transferase (reversible) (arm), encoded by URA3 [KLMA_10731] or URA5 [KLMA_10587].
- 4.8733e-07 prot_W0T5N9 + pmet_r_0555_REV → diphosphate + orotidine 5-(dihydrogen phosphate) in the cytoplasm. Orotidine-5'-phosphate:diphosphate phospho-alpha-D-ribosyl-transferase (reversible) (No1), encoded by URA3 [KLMA_10731].
- H+ + orotidine 5-(dihydrogen phosphate) + 4.8733e-07 prot_W0T5N9 → CO2 + UMP in the cytoplasm. orotidine-5'-phosphate carboxy-lyase (UMP-forming) (No1), encoded by URA3 [KLMA_10731].
- ATP + UMP + 1.2801e-06 prot_W0TE67 → ADP + UDP in the cytoplasm. ATP:UMP phosphotransferase (No1), encoded by KLMA_40365.
- H2O + UMP → pmet_r_0537 in the cytoplasm. Uridine 5'-monophosphate phosphohydrolase (arm), encoded by ISN1 [KLMA_30643] or SDT1 [KLMA_30679].
- 2.9869e-06 prot_W0TA80 + pmet_r_0537 → phosphate + uridine in the cytoplasm. Uridine 5'-monophosphate phosphohydrolase (No1), encoded by ISN1 [KLMA_30643].
- H2O + uridine → D-ribose + uracil in the cytoplasm. Uridine ribohydrolase (EC 3.2.2.3), encoded by URH1 [KLMA_10297].
- D-ribose 5-phosphate + uracil + 7.6947e-07 prot_W0THM4 → H2O + pseudouridine 5-phosphate in the cytoplasm. uracil hydro-lyase (adding D-ribose 5-phosphate;pseudouridine-5'-phosphate-forming) (reversible) (No1), encoded by DEG1 [KLMA_70448].
- H2O + pseudouridine 5-phosphate + 7.6947e-07 prot_W0THM4 → D-ribose 5-phosphate + uracil in the cytoplasm. uracil hydro-lyase (adding D-ribose 5-phosphate;pseudouridine-5'-phosphate-forming) (No1), encoded by DEG1 [KLMA_70448].
- ATP + uridine → pmet_r_0538 in the cytoplasm. ATP:uridine 5'-phosphotransferase (arm), encoded by DAS2 [KLMA_50229] or URK1 [KLMA_60464].
- 8.6806e-05 prot_W0TCY7 + pmet_r_0538 → ADP + H+ + UMP in the cytoplasm. ATP:uridine 5'-phosphotransferase (No1), encoded by DAS2 [KLMA_50229].
- 8.6806e-05 prot_W0TEH1 + pmet_r_0538 → ADP + H+ + UMP in the cytoplasm. ATP:uridine 5'-phosphotransferase (No2), encoded by URK1 [KLMA_60464].
- uridine + UTP → pmet_r_0541 in the cytoplasm. UTP:uridine 5'-phosphotransferase (arm), encoded by DAS2 [KLMA_50229] or URK1 [KLMA_60464].
- 8.6806e-05 prot_W0TCY7 + pmet_r_0541 → H+ + UDP + UMP in the cytoplasm. UTP:uridine 5'-phosphotransferase (No1), encoded by DAS2 [KLMA_50229].
- 8.6806e-05 prot_W0TEH1 + pmet_r_0541 → H+ + UDP + UMP in the cytoplasm. UTP:uridine 5'-phosphotransferase (No2), encoded by URK1 [KLMA_60464].
- GTP + uridine → pmet_r_0542 in the cytoplasm. GTP:uridine 5'-phosphotransferase (arm), encoded by DAS2 [KLMA_50229] or URK1 [KLMA_60464].
- 8.6806e-05 prot_W0TCY7 + pmet_r_0542 → GDP + 2 H+ + UMP in the cytoplasm. GTP:uridine 5'-phosphotransferase (No1), encoded by DAS2 [KLMA_50229].
- 8.6806e-05 prot_W0TEH1 + pmet_r_0542 → GDP + 2 H+ + UMP in the cytoplasm. GTP:uridine 5'-phosphotransferase (No2), encoded by URK1 [KLMA_60464].
- ITP + uridine → pmet_r_0543 in the cytoplasm. ITP:uridine 5'-phosphotransferase (arm), encoded by DAS2 [KLMA_50229] or URK1 [KLMA_60464].
- 8.6806e-05 prot_W0TCY7 + pmet_r_0543 → H+ + IDP + UMP in the cytoplasm. ITP:uridine 5'-phosphotransferase (No1), encoded by DAS2 [KLMA_50229].
- 8.6806e-05 prot_W0TEH1 + pmet_r_0543 → H+ + IDP + UMP in the cytoplasm. ITP:uridine 5'-phosphotransferase (No2), encoded by URK1 [KLMA_60464].
- dATP + uridine → pmet_r_0548 in the cytoplasm. dATP:uridine 5'-phosphotransferase (arm), encoded by DAS2 [KLMA_50229] or URK1 [KLMA_60464].
- 8.6806e-05 prot_W0TCY7 + pmet_r_0548 → dADP + H+ + UMP in the cytoplasm. dATP:uridine 5'-phosphotransferase (No1), encoded by DAS2 [KLMA_50229].
- 8.6806e-05 prot_W0TEH1 + pmet_r_0548 → dADP + H+ + UMP in the cytoplasm. dATP:uridine 5'-phosphotransferase (No2), encoded by URK1 [KLMA_60464].
- dGTP + uridine → pmet_r_0557 in the cytoplasm. dGTP:uridine 5'-phosphotransferase (arm), encoded by DAS2 [KLMA_50229] or URK1 [KLMA_60464].
- 8.6806e-05 prot_W0TCY7 + pmet_r_0557 → dGDP + 2 H+ + UMP in the cytoplasm. dGTP:uridine 5'-phosphotransferase (No1), encoded by DAS2 [KLMA_50229].
- 8.6806e-05 prot_W0TEH1 + pmet_r_0557 → dGDP + 2 H+ + UMP in the cytoplasm. dGTP:uridine 5'-phosphotransferase (No2), encoded by URK1 [KLMA_60464].
- dTTP + uridine → pmet_r_0571 in the cytoplasm. dTTP:uridine 5'-phosphotransferase (arm), encoded by DAS2 [KLMA_50229] or URK1 [KLMA_60464].
- 8.6806e-05 prot_W0TCY7 + pmet_r_0571 → dTDP + 2 H+ + UMP in the cytoplasm. dTTP:uridine 5'-phosphotransferase (No1), encoded by DAS2 [KLMA_50229].
- dTDP + H+ + H2O → dTMP + phosphate in the cytoplasm. dTDP phosphohydrolase (EC 3.6.1.5), encoded by YND1 [KLMA_50381].
- ATP + dTMP → ADP + dTDP + 2 H+ in the cytoplasm. ATP:dTMP phosphotransferase (EC 2.7.4.9, 2.7.4.12), encoded by CDC8 [KLMA_50226].
- ATP + dTDP + H+ + 2.0886e-05 prot_W0T4F5 → ADP + dTTP in the cytoplasm. ATP:dTDP phosphotransferase (No1), encoded by NDK1 [KLMA_10663].
- dTTP + H2O → dTDP + 2 H+ + phosphate in the cytoplasm. dTTP nucleotidohydrolase (EC 3.6.1.5, 3.6.1.39), encoded by YND1 [KLMA_50381].
- cytidine + dTTP → pmet_r_0570 in the cytoplasm. dTTP:cytidine 5'-phosphotransferase (arm), encoded by DAS2 [KLMA_50229] or URK1 [KLMA_60464].
- 8.6806e-05 prot_W0TCY7 + pmet_r_0570 → CMP + dTDP + 2 H+ in the cytoplasm. dTTP:cytidine 5'-phosphotransferase (No1), encoded by DAS2 [KLMA_50229].
- 8.6806e-05 prot_W0TEH1 + pmet_r_0570 → CMP + dTDP + 2 H+ in the cytoplasm. dTTP:cytidine 5'-phosphotransferase (No2), encoded by URK1 [KLMA_60464].
- dTMP + H2O → pmet_r_0549 in the cytoplasm. Thymidylate 5'-phosphohydrolase (arm), encoded by ISN1 [KLMA_30643] or SDT1 [KLMA_30679].
- 4.5687e-05 prot_W0TA80 + pmet_r_0549 → 2 H+ + phosphate + thymidine in the cytoplasm. Thymidylate 5'-phosphohydrolase (No1), encoded by ISN1 [KLMA_30643].
- 4.5687e-05 prot_W0TCZ9 + pmet_r_0549 → 2 H+ + phosphate + thymidine in the cytoplasm. Thymidylate 5'-phosphohydrolase (No2), encoded by SDT1 [KLMA_30679].
- 8.6806e-05 prot_W0TEH1 + pmet_r_0571 → dTDP + 2 H+ + UMP in the cytoplasm. dTTP:uridine 5'-phosphotransferase (No2), encoded by URK1 [KLMA_60464].
- dCTP + uridine → pmet_r_0577 in the cytoplasm. dCTP:uridine 5'-phosphotransferase (arm), encoded by DAS2 [KLMA_50229] or URK1 [KLMA_60464].
- 8.6806e-05 prot_W0TCY7 + pmet_r_0577 → dCDP + 2 H+ + UMP in the cytoplasm. dCTP:uridine 5'-phosphotransferase (No1), encoded by DAS2 [KLMA_50229].
- ATP + dCDP + H+ + 1.0522e-06 prot_W0T4F5 → ADP + dCTP in the cytoplasm. ATP:dCDP phosphotransferase (No1), encoded by NDK1 [KLMA_10663].
- cytidine + dCTP → pmet_r_0579 in the cytoplasm. dCTP:cytidine 5'-phosphotransferase (arm), encoded by DAS2 [KLMA_50229] or URK1 [KLMA_60464].
- 8.6806e-05 prot_W0TCY7 + pmet_r_0579 → CMP + dCDP + 2 H+ in the cytoplasm. dCTP:cytidine 5'-phosphotransferase (No1), encoded by DAS2 [KLMA_50229].
- ADP + dCDP + 6.7751e-07 prot_W0TE67 → ATP + dCMP in the cytoplasm. ATP:dCMP phosphotransferase (reversible) (No1), encoded by KLMA_40365.
- dCMP + H+ + H2O → ammonium + dUMP in the cytoplasm. dCMP aminohydrolase (EC 3.5.4.12), encoded by DCD1 [KLMA_20752].
- ATP + dUMP → ADP + dUDP in the cytoplasm. ATP:dUMP phosphotransferase (EC 2.7.4.4, 2.7.4.9), encoded by CDC8 [KLMA_50226].
- 5,10-methylenetetrahydrofolate + dUMP + 2 H+ → dihydrofolic acid + dTMP in the cytoplasm. 5,10-Methylenetetrahydrofolate:dUMP C-methyltransferase (EC 2.1.1.45), encoded by CDC21 [KLMA_10414].
- dUMP + H2O → pmet_r_0575 in the cytoplasm. 2'-Deoxyuridine 5'-monophosphate phosphohydrolase (arm), encoded by ISN1 [KLMA_30643] or SDT1 [KLMA_30679].
- 2.9869e-06 prot_W0TA80 + pmet_r_0575 → 2'-deoxyuridine + phosphate in the cytoplasm. 2'-Deoxyuridine 5'-monophosphate phosphohydrolase (No1), encoded by ISN1 [KLMA_30643].
- 2'-deoxyuridine + phosphate + 4.9603e-06 prot_W0TEM5 → 2-deoxy-D-ribose 1-phosphate + uracil in the cytoplasm. deoxyuridine:orthophosphate 2-deoxy-D-ribosyltransferase; (No1), encoded by PNP1 [KLMA_70249].
- 2.9869e-06 prot_W0TCZ9 + pmet_r_0575 → 2'-deoxyuridine + phosphate in the cytoplasm. 2'-Deoxyuridine 5'-monophosphate phosphohydrolase (No2), encoded by SDT1 [KLMA_30679].
- dCMP + H2O → pmet_r_0551 in the cytoplasm. 2'-Deoxycytidine 5'-monophosphate phosphohydrolase (arm), encoded by ISN1 [KLMA_30643] or SDT1 [KLMA_30679].
- 2.9869e-06 prot_W0TA80 + pmet_r_0551 → deoxycytidine + phosphate in the cytoplasm. 2'-Deoxycytidine 5'-monophosphate phosphohydrolase (No1), encoded by ISN1 [KLMA_30643].
- ATP + deoxycytidine + 8.6806e-05 prot_W0TEH1 → ADP + dCMP + H+ in the cytoplasm. ATP:deoxycitidine 5'-phosphotransferase (No1), encoded by URK1 [KLMA_60464].
- ATP + dCMP + 3.8052e-06 prot_W0TE67 → ADP + dCDP in the cytoplasm. ATP:dCMP phosphotransferase (No1), encoded by KLMA_40365.
- deoxycytidine + H+ + H2O + 5.787e-05 prot_W0TGH7 → 2'-deoxyuridine + ammonium in the cytoplasm. Deoxycytidine aminohydrolase (No1), encoded by CDD1 [KLMA_50565].
- 2.9869e-06 prot_W0TCZ9 + pmet_r_0551 → deoxycytidine + phosphate in the cytoplasm. 2'-Deoxycytidine 5'-monophosphate phosphohydrolase (No2), encoded by SDT1 [KLMA_30679].
- 8.6806e-05 prot_W0TEH1 + pmet_r_0579 → CMP + dCDP + 2 H+ in the cytoplasm. dCTP:cytidine 5'-phosphotransferase (No2), encoded by URK1 [KLMA_60464].
- ADP + dCTP + 2.0886e-05 prot_W0T4F5 → ATP + dCDP + H+ in the cytoplasm. ATP:dCDP phosphotransferase (reversible) (No1), encoded by NDK1 [KLMA_10663].
- 8.6806e-05 prot_W0TEH1 + pmet_r_0577 → dCDP + 2 H+ + UMP in the cytoplasm. dCTP:uridine 5'-phosphotransferase (No2), encoded by URK1 [KLMA_60464].
- dUTP + uridine → pmet_r_0578 in the cytoplasm. dUTP:uridine 5'-phosphotransferase (arm), encoded by DAS2 [KLMA_50229] or URK1 [KLMA_60464].
- 8.6806e-05 prot_W0TCY7 + pmet_r_0578 → dUDP + 2 H+ + UMP in the cytoplasm. dUTP:uridine 5'-phosphotransferase (No1), encoded by DAS2 [KLMA_50229].
- 8.6806e-05 prot_W0TEH1 + pmet_r_0578 → dUDP + 2 H+ + UMP in the cytoplasm. dUTP:uridine 5'-phosphotransferase (No2), encoded by URK1 [KLMA_60464].
- 2.9869e-06 prot_W0TCZ9 + pmet_r_0537 → phosphate + uridine in the cytoplasm. Uridine 5'-monophosphate phosphohydrolase (No2), encoded by SDT1 [KLMA_30679].
- diphosphate + orotidine 5-(dihydrogen phosphate) → pmet_r_0555 in the cytoplasm. Orotidine-5'-phosphate:diphosphate phospho-alpha-D-ribosyl-transferase (arm), encoded by URA3 [KLMA_10731] or URA5 [KLMA_10587].
- 4.8733e-07 prot_W0T5N9 + pmet_r_0555 → orotate + PRPP in the cytoplasm. Orotidine-5'-phosphate:diphosphate phospho-alpha-D-ribosyl-transferase (No1), encoded by URA3 [KLMA_10731].
- orotate + succinate → pmet_r_0554_REV in the cytoplasm. (S)-Dihydroorotate:oxygen oxidoreductase (reversible) (arm), encoded by URA1 [KLMA_10832] or URA9 [KLMA_30480].
- 1.462e-06 prot_W0T8P2 + pmet_r_0554_REV → (S)-dihydroorotate + fumarate in the cytoplasm. (S)-Dihydroorotate:oxygen oxidoreductase (reversible) (No1), encoded by URA1 [KLMA_10832].
- (S)-dihydroorotate + H2O → H+ + N-carbamoyl-L-aspartate in the cytoplasm. (S)-dihydroorotate amidohydrolase (EC 3.5.2.3), encoded by CPA1 [KLMA_60286] or CPA2 [KLMA_80178] or URA2 [KLMA_60037] or URA4 [KLMA_10633].
- H+ + N-carbamoyl-L-aspartate → (S)-dihydroorotate + H2O in the cytoplasm. (S)-dihydroorotate amidohydrolase (reversible) (EC 3.5.2.3), encoded by CPA1 [KLMA_60286] or CPA2 [KLMA_80178] or URA2 [KLMA_60037] or URA4 [KLMA_10633].
- (S)-dihydroorotate + fumarate → pmet_r_0554 in the cytoplasm. (S)-Dihydroorotate:oxygen oxidoreductase (arm), encoded by URA1 [KLMA_10832] or URA9 [KLMA_30480].
- pmet_r_0554 + 3.268e-05 prot_W0T8P2 → orotate + succinate in the cytoplasm. (S)-Dihydroorotate:oxygen oxidoreductase (No1), encoded by URA1 [KLMA_10832].
- 3.23e-06 prot_W0T8N2 + pmet_r_0554 → orotate + succinate in the cytoplasm. (S)-Dihydroorotate:oxygen oxidoreductase (No2), encoded by URA9 [KLMA_30480].
- 0.00012626 prot_W0T8N2 + pmet_r_0554_REV → (S)-dihydroorotate + fumarate in the cytoplasm. (S)-Dihydroorotate:oxygen oxidoreductase (reversible) (No2), encoded by URA9 [KLMA_30480].
- pmet_r_0555 + 4.8733e-07 prot_W0T7Y5 → orotate + PRPP in the cytoplasm. Orotidine-5'-phosphate:diphosphate phospho-alpha-D-ribosyl-transferase (No2), encoded by URA5 [KLMA_10587].
- 4.8733e-07 prot_W0T7Y5 + pmet_r_0555_REV → diphosphate + orotidine 5-(dihydrogen phosphate) in the cytoplasm. Orotidine-5'-phosphate:diphosphate phospho-alpha-D-ribosyl-transferase (reversible) (No2), encoded by URA5 [KLMA_10587].
- H2O + UDP-D-glucose → D-glucose 1-phosphate + 2 H+ + UMP in the cytoplasm. UDP-glucose glucophosphohydrolase (EC 3.6.1.8, 3.6.1.9, 3.6.1.45), encoded by NPP1 [KLMA_10559].
- 2 ATP + bicarbonate + H2O + L-glutamine → 2 ADP + carbamoyl phosphate + 2 H+ + L-glutamate + phosphate in the cytoplasm. hydrogen-carbonate:L-glutamine amido-ligase (ADP-forming, carbamate-phosphorylating) (EC 6.3.5.5), encoded by (CPA1 [KLMA_60286] and CPA2 [KLMA_80178]) or URA2 [KLMA_60037].
- carbamoyl phosphate + L-aspartate → H+ + N-carbamoyl-L-aspartate + phosphate in the cytoplasm. carbamoyl-phosphate:L-aspartate carbamoyltransferase (EC 2.1.3.2), encoded by CPA1 [KLMA_60286] or CPA2 [KLMA_80178] or URA2 [KLMA_60037].
- 2 ATP + bicarbonate + H2O + L-glutamine → 2 ADP + carbamoyl phosphate + 2 H+ + L-glutamate + phosphate in the mitochondrion. hydrogen-carbonate:L-glutamine amido-ligase (ADP-forming, carbamate-phosphorylating) (EC 6.3.5.5), encoded by (CPA1 [KLMA_60286] and CPA2 [KLMA_80178]) or URA2 [KLMA_60037].
- cytosine + H+ + H2O → ammonium + uracil in the cytoplasm. Cytosine aminohydrolase (EC 3.5.4.1), encoded by FCY1 [KLMA_80334].
- H+ + NADPH + TRX1 disulphide → NADP(+) + TRX1 in the mitochondrion. NADPH:oxidized-thioredoxin oxidoreductase (EC 1.8.1.9), encoded by TRX3 [KLMA_20243] and GLR1 [KLMA_10787].
- ATP + UDP + 1.0522e-06 prot_W0T4F5 → ADP + UTP in the cytoplasm. ATP:UDP phosphotransferase (No1), encoded by NDK1 [KLMA_10663].
- H2O + UTP → H+ + phosphate + UDP in the cytoplasm. UTP phosphohydrolase (EC 3.6.1.5, 3.6.1.39), encoded by YND1 [KLMA_50381].
- H+ + TRX1 + UTP → dUTP + H2O + TRX1 disulphide in the cytoplasm. 2'-Deoxyuridine 5'-triphosphate:oxydized-thioredoxin 2'-oxidoreductase (reversible) (EC 1.17.4.2), encoded by TRX2 [KLMA_60077].
- dUTP + H2O + TRX1 disulphide → H+ + TRX1 + UTP in the cytoplasm. 2'-Deoxyuridine 5'-triphosphate:oxydized-thioredoxin 2'-oxidoreductase (EC 1.17.4.2), encoded by TRX2 [KLMA_60077].
- cytidine + UTP → pmet_r_0528 in the cytoplasm. UTP:cytidine 5'-phosphotransferase (arm), encoded by DAS2 [KLMA_50229] or URK1 [KLMA_60464].
- 8.6806e-05 prot_W0TCY7 + pmet_r_0528 → CMP + H+ + UDP in the cytoplasm. UTP:cytidine 5'-phosphotransferase (No1), encoded by DAS2 [KLMA_50229].
- 8.6806e-05 prot_W0TEH1 + pmet_r_0528 → CMP + H+ + UDP in the cytoplasm. UTP:cytidine 5'-phosphotransferase (No2), encoded by URK1 [KLMA_60464].
- ammonium + ATP + UTP + 1.9841e-05 prot_W0TIH4 → ADP + CTP + 2 H+ + phosphate in the cytoplasm. UTP:ammonia ligase (ADP-forming) (No1), encoded by URA7 [KLMA_70086].
- CTP + H2O → CDP + H+ + phosphate in the cytoplasm. CTP phosphohydrolase (EC 3.6.1.5), encoded by YND1 [KLMA_50381].
- CDP + H2O → CMP + H+ + phosphate in the cytoplasm. CDP phosphohydrolase (EC 3.6.1.5), encoded by YND1 [KLMA_50381].
- CDP + TRX1 → pmet_r_0563 in the cytoplasm. 2'-Deoxycytidine diphosphate:oxidized-thioredoxin 2'-oxidoreductase (arm), encoded by RNR1 [KLMA_50048] or RNR1 [KLMA_70170] or RNR2 [KLMA_30199].
- pmet_r_0563 + 0.00095785 prot_W0TAN2 → dCDP + H2O + TRX1 disulphide in the cytoplasm. 2'-Deoxycytidine diphosphate:oxidized-thioredoxin 2'-oxidoreductase (No1), encoded by RNR1 [KLMA_50048].
- H+ + NADPH + TRX1 disulphide → pmet_r_0559 in the cytoplasm. NADPH:oxidized-thioredoxin oxidoreductase (arm), encoded by (TRR1 [KLMA_10682] and TRX2 [KLMA_60077]) or TRR1 [KLMA_10682].
- pmet_r_0559 + 8.3417e-06 prot_W0T8A7 + 8.3417e-06 prot_W0TE88 → NADP(+) + TRX1 in the cytoplasm. NADPH:oxidized-thioredoxin oxidoreductase (No1), encoded by TRR1 [KLMA_10682] and TRX2 [KLMA_60077].
- CTP + H+ + TRX1 → dCTP + H2O + TRX1 disulphide in the cytoplasm. 2'-Deoxyuridine 5'-triphosphate:oxydized-thioredoxin 2'-oxidoreductase (EC 1.17.4.2), encoded by TRX2 [KLMA_60077].
- pmet_r_0559 + 8.3417e-06 prot_W0T8A7 → NADP(+) + TRX1 in the cytoplasm. NADPH:oxidized-thioredoxin oxidoreductase (No2), encoded by TRR1 [KLMA_10682].
- pmet_r_0563 + 0.00095785 prot_W0TG25 → dCDP + H2O + TRX1 disulphide in the cytoplasm. 2'-Deoxycytidine diphosphate:oxidized-thioredoxin 2'-oxidoreductase (No2), encoded by RNR1 [KLMA_70170].
- pmet_r_0563 + 0.00095785 prot_W0TBL9 → dCDP + H2O + TRX1 disulphide in the cytoplasm. 2'-Deoxycytidine diphosphate:oxidized-thioredoxin 2'-oxidoreductase (No3), encoded by RNR2 [KLMA_30199].
- ATP + H2O + L-glutamine + UTP + 1.9841e-05 prot_W0TIH4 → ADP + CTP + 2 H+ + L-glutamate + phosphate in the cytoplasm. UTP:L-glutamine amido-ligase (ADP-forming) (No1), encoded by URA7 [KLMA_70086].
- H2O + UTP → pmet_r_0535 in the cytoplasm. Uridine triphosphate pyrophosphohydrolase (arm), encoded by GDA1 [KLMA_30281] or HAM1 [KLMA_30042] or YND1 [KLMA_50381].
- 2.924e-06 prot_W0T9T1 + pmet_r_0535 → diphosphate + H+ + UMP in the cytoplasm. Uridine triphosphate pyrophosphohydrolase (No1), encoded by GDA1 [KLMA_30281].
- 2.924e-06 prot_W0T6V3 + pmet_r_0535 → diphosphate + H+ + UMP in the cytoplasm. Uridine triphosphate pyrophosphohydrolase (No2), encoded by HAM1 [KLMA_30042].
- 2.924e-06 prot_W0TC99 + pmet_r_0535 → diphosphate + H+ + UMP in the cytoplasm. Uridine triphosphate pyrophosphohydrolase (No3), encoded by YND1 [KLMA_50381].
- ADP + UTP + 2.0886e-05 prot_W0T4F5 → ATP + UDP in the cytoplasm. ATP:UDP phosphotransferase (reversible) (No1), encoded by NDK1 [KLMA_10663].
- dUTP + H2O → diphosphate + dUMP + 2 H+ in the cytoplasm. dUTP nucleotidohydrolase (EC 3.6.1.19, 3.6.1.23), encoded by DUT1 [KLMA_50459].
- cytidine + dUTP → pmet_r_0580 in the cytoplasm. dUTP:cytidine 5'-phosphotransferase (arm), encoded by DAS2 [KLMA_50229] or URK1 [KLMA_60464].
- 8.6806e-05 prot_W0TCY7 + pmet_r_0580 → CMP + dUDP + 2 H+ in the cytoplasm. dUTP:cytidine 5'-phosphotransferase (No1), encoded by DAS2 [KLMA_50229].
- 8.6806e-05 prot_W0TEH1 + pmet_r_0580 → CMP + dUDP + 2 H+ in the cytoplasm. dUTP:cytidine 5'-phosphotransferase (No2), encoded by URK1 [KLMA_60464].
- ATP [mitochondrion] + UDP [mitochondrion] + 1.0522e-06 prot_W0T4F5 [cytoplasm] → ADP [mitochondrion] + UTP [mitochondrion]. ATP:UDP phosphotransferase (No1), encoded by NDK1 [KLMA_10663].
- ADP [mitochondrion] + UTP [mitochondrion] + 2.0886e-05 prot_W0T4F5 [cytoplasm] → ATP [mitochondrion] + UDP [mitochondrion]. ATP:UDP phosphotransferase (reversible) (No1), encoded by NDK1 [KLMA_10663].
- ATP [mitochondrion] + UMP [mitochondrion] + 1.2801e-06 prot_W0TE67 [cytoplasm] → ADP [mitochondrion] + UDP [mitochondrion]. ATP:UMP phosphotransferase (No1), encoded by KLMA_40365.
- CMP + H2O → pmet_r_0525 in the cytoplasm. Cytidine-5'-monophosphate phosphohydrolase (arm), encoded by ISN1 [KLMA_30643] or SDT1 [KLMA_30679].
- 2.9869e-06 prot_W0TA80 + pmet_r_0525 → cytidine + phosphate in the cytoplasm. Cytidine-5'-monophosphate phosphohydrolase (No1), encoded by ISN1 [KLMA_30643].
- ATP + cytidine → pmet_r_0526 in the cytoplasm. ATP:cytidine 5'-phosphotransferase (arm), encoded by DAS2 [KLMA_50229] or URK1 [KLMA_60464].
- pmet_r_0526 + 8.6806e-05 prot_W0TCY7 → ADP + CMP + H+ in the cytoplasm. ATP:cytidine 5'-phosphotransferase (No1), encoded by DAS2 [KLMA_50229].
- 8.6806e-05 prot_W0TEH1 + pmet_r_0526 → ADP + CMP + H+ in the cytoplasm. ATP:cytidine 5'-phosphotransferase (No2), encoded by URK1 [KLMA_60464].
- cytidine + GTP → pmet_r_0529 in the cytoplasm. GTP:cytidine 5'-phosphotransferase (arm), encoded by DAS2 [KLMA_50229] or URK1 [KLMA_60464].
- 8.6806e-05 prot_W0TCY7 + pmet_r_0529 → CMP + GDP + 2 H+ in the cytoplasm. GTP:cytidine 5'-phosphotransferase (No1), encoded by DAS2 [KLMA_50229].
- 8.6806e-05 prot_W0TEH1 + pmet_r_0529 → CMP + GDP + 2 H+ in the cytoplasm. GTP:cytidine 5'-phosphotransferase (No2), encoded by URK1 [KLMA_60464].
- cytidine + ITP → pmet_r_0536 in the cytoplasm. ITP:cytidine 5'-phosphotransferase (arm), encoded by DAS2 [KLMA_50229] or URK1 [KLMA_60464].
- 8.6806e-05 prot_W0TCY7 + pmet_r_0536 → CMP + H+ + IDP in the cytoplasm. ITP:cytidine 5'-phosphotransferase (No1), encoded by DAS2 [KLMA_50229].
- 8.6806e-05 prot_W0TEH1 + pmet_r_0536 → CMP + H+ + IDP in the cytoplasm. ITP:cytidine 5'-phosphotransferase (No2), encoded by URK1 [KLMA_60464].
- cytidine + dATP → pmet_r_0547 in the cytoplasm. dATP:cytidine 5'-phosphotransferase (arm), encoded by DAS2 [KLMA_50229] or URK1 [KLMA_60464].
- 8.6806e-05 prot_W0TCY7 + pmet_r_0547 → CMP + dADP + H+ in the cytoplasm. dATP:cytidine 5'-phosphotransferase (No1), encoded by DAS2 [KLMA_50229].
- 8.6806e-05 prot_W0TEH1 + pmet_r_0547 → CMP + dADP + H+ in the cytoplasm. dATP:cytidine 5'-phosphotransferase (No2), encoded by URK1 [KLMA_60464].
- cytidine + H+ + H2O + 5.787e-05 prot_W0TGH7 → ammonium + uridine in the cytoplasm. Cytidine aminohydrolase (No1), encoded by CDD1 [KLMA_50565].
- cytidine + dGTP → pmet_r_0564 in the cytoplasm. dGTP:cytidine 5'-phosphotransferase (arm), encoded by DAS2 [KLMA_50229] or URK1 [KLMA_60464].
- 8.6806e-05 prot_W0TCY7 + pmet_r_0564 → CMP + dGDP + 2 H+ in the cytoplasm. dGTP:cytidine 5'-phosphotransferase (No1), encoded by DAS2 [KLMA_50229].
- 8.6806e-05 prot_W0TEH1 + pmet_r_0564 → CMP + dGDP + 2 H+ in the cytoplasm. dGTP:cytidine 5'-phosphotransferase (No2), encoded by URK1 [KLMA_60464].
- 2.9869e-06 prot_W0TCZ9 + pmet_r_0525 → cytidine + phosphate in the cytoplasm. Cytidine-5'-monophosphate phosphohydrolase (No2), encoded by SDT1 [KLMA_30679].
- ATP [mitochondrion] + dTDP [mitochondrion] + H+ [mitochondrion] + 2.0886e-05 prot_W0T4F5 [cytoplasm] → ADP [mitochondrion] + dTTP [mitochondrion]. ATP:dTDP phosphotransferase (No1), encoded by NDK1 [KLMA_10663].
- (S)-dihydroorotate [mitochondrion] + fumarate [mitochondrion] + 3.23e-06 prot_W0T8N2 [cytoplasm] → orotate [mitochondrion] + succinate [mitochondrion]. (S)-Dihydroorotate:oxygen oxidoreductase (No1), encoded by URA9 [KLMA_30480].
- orotate [mitochondrion] + succinate [mitochondrion] + 0.00012626 prot_W0T8N2 [cytoplasm] → (S)-dihydroorotate [mitochondrion] + fumarate [mitochondrion]. (S)-Dihydroorotate:oxygen oxidoreductase (reversible) (No1), encoded by URA9 [KLMA_30480].

Genes: PYD2, GDA1, YND1, NPP1, CPA1, CPA2, URA2, FUR1, FCY1, URH1, DCD1, URA4, TRX3, GLR1, TRX2, CDC8, DUT1, CDC21, URA9, NDK1, KLMA_40365, ISN1, SDT1, DAS2, URK1, URA7, HAM1, URA3, URA1, URA5, CDD1, TRR1, RNR1, RNR2, PNP1, DEG1